NAD metabolism in Vibrio mimicus CAIM 602
Subsystem of AGORA2 Vibrio mimicus CAIM 602, a genome-scale metabolic model of Vibrio mimicus CAIM 602, version 2.01. It holds 19 reactions and 29 genes.

1. L-aspartate oxidase, EC 1.4.3.16
   L-aspartate + H2O + O2 -> Hydrogen peroxide + Ammonium + Oxaloacetate  (cytosol)
   Genes: nadB [WP_005522617.1] or D908_RS16280

2. L-aspartate oxidase, EC 1.4.3.16
   L-aspartate + Fumarate -> H+ + Iminoaspartate + Succinate  (cytosol)

3. quinolinate synthase, EC 4.1.99.-
   Dihydroxyacetone phosphate + Iminoaspartate -> 2 H2O + phosphate + quinolinate(2-)  (cytosol)
   Genes: 1259812.3.1118.peg

4. Nicotinate-Nucleotide Diphosphorylase (Carboxylating), EC 2.4.2.19
   2 H+ + 5-Phospho-alpha-D-ribose 1-diphosphate + quinolinate(2-) -> CO2 + Nicotinate D-ribonucleotide + Diphosphate  (cytosol)
   Genes: 1259812.3.482.peg

5. Nicotinate-Nucleotide Adenylyltransferase, EC 2.7.7.1, 2.7.7.18
   ATP + H+ + Nicotinate D-ribonucleotide -> Deamino-NAD+ + Diphosphate  (cytosol)
   Genes: 1259812.3.1706_4.peg

6. NAD synthase (nh3), EC 6.3.1.5, 6.3.5.1
   ATP + Deamino-NAD+ + Ammonium -> AMP + H+ + NAD+ + Diphosphate  (cytosol)
   Genes: 1259812.3.1705.peg

7. NAD Synthase (Glutamine-Hydrolysing), EC 6.3.5.1
   ATP + Deamino-NAD+ + L-glutamine + H2O -> AMP + L-glutamate + H+ + NAD+ + Diphosphate  (cytosol)
   Genes: purL [WP_005527446.1]

8. Nicotinate-nucleotide dimethylbenzimidazole phosphoribosyltransferase, EC 2.4.2.21
   5,6-Dimethylbenzimidazole + Nicotinate D-ribonucleotide -> N1-(5-Phospho-alpha-D-ribosyl)-5,6-dimethylbenzimidazole + H+ + Nicotinate  (cytosol)
   Genes: cobT [WP_005524555.1] or D908_RS09545

9. NAPRTase, EC 2.4.2.11
   H+ + Nicotinate + 5-Phospho-alpha-D-ribose 1-diphosphate -> Nicotinate D-ribonucleotide + Diphosphate  (cytosol)
   Genes: D908_RS11550 or pncB [WP_001088540.1]

10. Nicotinate D-Ribonucleotide Phosphohydrolase, EC 3.1.3.-, 3.1.3.5
   H2O + Nicotinate D-ribonucleotide -> Nicotinate D-ribonucleoside + phosphate  (cytosol)
   Genes: D908_RS09265 or D908_RS18495 or D908_RS02115 or D908_RS16535

11. nucleotide phosphatase, EC 2.4.2.1
   H+ + Nicotinate + alpha-D-Ribose 1-phosphate <-> Nicotinate D-ribonucleoside + phosphate  (cytosol)
   Genes: (D908_RS07110 or D908_RS16820) or (deoD [WP_000224887.1] or deoD [WP_000224888.1])

12. L-aspartate oxidase, EC 1.4.3.16
   L-aspartate + O2 -> Hydrogen peroxide + H+ + Iminoaspartate  (cytosol)
   Genes: 1259812.3.537.peg

13. NAD Kinase, EC 2.7.1.23
   ATP + NAD+ -> ADP + H+ + NADP+  (cytosol)
   Genes: D908_RS01415

14. NAD kinase (dTTP), EC 2.7.1.23
   dTTP + NAD+ -> dTDP + H+ + NADP+  (cytosol)
   Genes: D908_RS01415

15. nicotinamide-nucleotide adenylyltransferase, EC 2.7.7.1, 2.7.7.18
   ATP + H+ + NMN -> NAD+ + Diphosphate  (cytosol)
   Genes: D908_RS11130

16. NMN phosphatase, EC 3.1.3.2
   ADP + H+ + NMN -> ATP + N-Ribosylnicotinamide  (cytosol)
   Genes: D908_RS14675

17. Purine-Nucleoside Phosphorylase, EC 2.4.2.-, 2.4.2.1
   phosphate + N-Ribosylnicotinamide <-> H+ + Nicotinamide + alpha-D-Ribose 1-phosphate  (cytosol)
   Genes: (D908_RS07110 or D908_RS16820) or D908_RS11385 or (deoD [WP_000224888.1] or deoD [WP_000224887.1])

18. nicotinamidase, EC 3.5.1.19
   H2O + Nicotinamide -> Nicotinate + Ammonium  (cytosol)
   Genes: D908_RS05770 or pncA [WP_005525747.1]

19. NAD(P) transhydrogenase (B-specific), EC 1.6.1.1
   NAD+ + NADPH <-> NADH + NADP+  (cytosol)
   Genes: D908_RS06560 or D908_RS04920 or (D908_RS04915 or pntB [WP_005526052.1])